One subsystem of KBase model GCF_000015405.1, a genome-scale metabolic model of Mycobacterium sp. KMS: 11 reactions and 16 genes.
The model file names no subsystems; reactions are grouped by the subsystem or pathway that their identifiers have in BiGG, VMH, KEGG or MetaCyc, so a group may be only a fragment of its pathway.

1. (2E)-3-(cis-5,6-dihydroxycyclohexa-1,3-dien-1-yl)prop-2-enoate:NAD+ oxidoreductase, EC 1.3.1.87
   NAD + cis-3-(3-Carboxyethenyl)-3,5-cyclohexadiene-1,2-diol ⇌ NADH + H+ + 2,3-dihydroxicinnamic acid  (cytosol)
   Genes: MKMS_RS28035 and MKMS_RS08500

2. acetaldehyde:NAD+ oxidoreductase (CoA-acetylating), EC 1.2.1.10
   NAD + CoA + Acetaldehyde ⇌ NADH + Acetyl-CoA + H+  (cytosol)
   Genes: MKMS_RS01035

3. 3-(2-hydroxyphenyl)propanoate,NADH2:oxygen oxidoreductase(3-hydroxylating), EC 1.14.13.4
   NADH + O2 + H+ + Melilotate → H2O + NAD + 2,3-Dihydroxyphenylpropanoate  (cytosol)
   Genes: MKMS_RS19250

4. 3-(cis-5,6-dihydroxycyclohexa-1,3-dien-1-yl)propanoate:NAD+ oxidoreductase, EC 1.3.1.87
   NAD + cis-3-(3-carboxyethyl)-3,5-cyclohexadiene-1,2-diol ⇌ NADH + H+ + 2,3-Dihydroxyphenylpropanoate  (cytosol)
   Genes: MKMS_RS28035 and MKMS_RS08500

5. L-phenylalanine carboxy-lyase (phenylethylamine-forming), EC 4.1.1.28, 4.1.1.53
   L-Phenylalanine + H+ → CO2 + Phenethylamine  (cytosol)
   Genes: MKMS_RS13665

6. (S)-3-hydroxyacyl-CoA:NAD+ oxidoreductase, EC 1.1.1.157, 1.1.1.35
   NAD + 4 H+ + (3S)-3-Hydroxyadipyl-CoA ⇌ NADH + 3-Oxoadipyl-CoA  (cytosol)
   Genes: MKMS_RS03255 and MKMS_RS07625 and MKMS_RS19305 and MKMS_RS22855

7. 4-hydroxy-2-oxopentanoate pyruvate-lyase (acetaldehyde-forming), EC 4.1.3.39
   Pyruvate + Acetaldehyde ⇌ 4-Hydroxy-2-oxovalerate  (cytosol)
   Genes: MKMS_RS29105 and MKMS_RS23715

8. (2E)-3-(3-hydroxyphenyl)prop-2-enoate,NADH:oxygen oxidoreductase (2-hydroxylating), EC 1.14.13.127
   NADH + O2 + H+ + 3-Coumaric acid → H2O + NAD + 2,3-dihydroxicinnamic acid  (cytosol)
   Genes: MKMS_RS19250

9. 2-oxopent-4-enoate hydratase, EC 4.2.1.80
   H2O + Oxopent-4-enoate → 4-Hydroxy-2-oxovalerate  (cytosol)
   Genes: MKMS_RS29095 and MKMS_RS23725

10. 3-(3-hydroxyphenyl)propanoate,NADH:oxygen oxidoreductase (2-hydroxylating), EC 1.14.13.127
   NADH + O2 + H+ + Dihydro-3-coumaric acid → H2O + NAD + 2,3-Dihydroxyphenylpropanoate  (cytosol)
   Genes: MKMS_RS19250

11. L-Phenylalanine:2-oxoglutarate aminotransferase, EC 2.6.1.1, 2.6.1.5, 2.6.1.57
   2-Oxoglutarate + L-Phenylalanine ⇌ L-Glutamate + Phenylpyruvate  (cytosol)
   Genes: MKMS_RS15565 and MKMS_RS14830 and MKMS_RS25335

Genes: MKMS_RS28035, MKMS_RS08500, MKMS_RS01035, MKMS_RS19250, MKMS_RS13665, MKMS_RS03255, MKMS_RS07625, MKMS_RS19305, MKMS_RS22855, MKMS_RS29105, MKMS_RS23715, MKMS_RS29095, MKMS_RS23725, MKMS_RS15565, MKMS_RS14830, MKMS_RS25335

Subsystem: Phenylalanine metabolism